Styrene degradation in Sarcophilus harrisii
Subsystem of Path2Models BMID000000142759, a genome-scale metabolic model of Sarcophilus harrisii. It holds 4 reactions and 5 genes.
The model assigns no subsystems; reactions are grouped by the KEGG pathway of their KEGG reaction, so a group may be only a fragment of its pathway. Arrows are two-way because the pipeline did not curate directions.

1. 4-Maleylacetoacetate cis-trans-isomerase, EC 5.2.1.2
   4-maleylacetoacetate <=> 4-fumarylacetoacetate(2-)  (intracellular)
   Genes: GSTZ1

2. 4-fumarylacetoacetate fumarylhydrolase, EC 3.7.1.2
   H2O + 4-fumarylacetoacetate(2-) <=> H(+) + acetoacetate + fumarate(2-)  (intracellular)
   Genes: FAH

3. Homogentisate:oxygen 1,2-oxidoreductase (decyclizing), EC 1.13.11.5
   H(+) + 4-maleylacetoacetate <=> homogentisate + dioxygen  (intracellular)
   Genes: HGD

4. Phenylacetaldehyde:NAD+ oxidoreductase, EC 1.2.1.39, 1.2.1.5
   H2O + phenylacetaldehyde + NAD(+) <=> 2 H(+) + NADH(2-) + phenylacetate  (intracellular)
   Genes: ALDH1A3 or ALDH3A1

Genes: GSTZ1, HGD, FAH, ALDH1A3, ALDH3A1